AGORA2 Escherichia coli O91 H21 str B2F1: Glyoxylate and dicarboxylate metabolism
Organism: Escherichia coli O91 H21 str B2F1
17 reactions and 26 genes.

1. Formate Dehydrogenase (FDH), EC 1.2.1.2
   Formate + NAD+ -> CO2 + NADH  (cytosol)
   Genes: KEO_RS0114130 or (KEO_RS0114120 or KEO_RS0114115) or KEO_RS0114125 or KEO_RS0101845 or (KEO_RS0104240 or KEO_RS0104235) or KEO_RS0104250 or KEO_RS0104245 or KEO_RS0104230

2. Glycolaldehyde dehydrogenase (GCALDDr), EC 1.2.1.21
   glycolaldehyde + H2O + NAD+ <-> glycolate + 2 H+ + NADH  (cytosol)
   Genes: KEO_RS0100075

3. Glycolate oxidase (GLYCTO1), EC 1.1.3.15
   glycolate + O2 -> glyoxylate + Hydrogen peroxide  (cytosol)
   Genes: unknown gene and KEO_RS0103345

4. glyoxalate carboligase (GLXCL), EC 4.1.1.47
   2 glyoxylate + H+ -> 2-Hydroxy-3-oxopropanoate + CO2  (cytosol)
   Genes: KEO_RS0120495

5. hydroxypyruvate isomerase (HPYRI), EC 5.3.1.22
   3-hydroxypyruvate <-> 2-Hydroxy-3-oxopropanoate  (cytosol)
   Genes: KEO_RS0120490 or KEO_RS0107115

6. tartronate semialdehyde reductase irreversible (TRSAR)
   2-Hydroxy-3-oxopropanoate + H+ + NADH -> D-glycerate + NAD+  (cytosol)
   Genes: KEO_RS0120485 or KEO_RS0109940

7. tartronate semialdehyde reductase, NADP (TRSARry), EC 1.1.1.60
   2-Hydroxy-3-oxopropanoate + H+ + NADPH <-> D-glycerate + NADP+  (cytosol)
   Genes: KEO_RS0120485 or KEO_RS0109940

8. Glyoxylate synthase, reversible (GLXS), EC 2.3.3.9
   CoA + H+ + L-malate <-> Acetyl-CoA + glyoxylate + H2O  (cytosol)
   Genes: 1078030.1.659_45.peg or 1078030.1.935_44.peg

9. Glycolate oxidase (GLYCTO2), EC 1.1.3.15
   glycolate + Ubiquinone-8 -> glyoxylate + Ubiquinol-8  (cytosol)
   Genes: KEO_RS0103340 and KEO_RS0103345 and KEO_RS0103335

10. Glycolate oxidase (GLYCTO3), EC 1.1.3.15
   glycolate + Menaquinone 8 -> glyoxylate + Menaquinol 8  (cytosol)
   Genes: KEO_RS0103340 and KEO_RS0103335 and KEO_RS0103345

11. Glycolate oxidase (GLYCTO4), EC 1.1.3.15
   2-Demethylmenaquinone 8 + glycolate -> 2-Demethylmenaquinol 8 + glyoxylate  (cytosol)
   Genes: KEO_RS0103340 and KEO_RS0103335 and KEO_RS0103345

12. lacaldehyde reductase (S-propane-1,2-diol forming) (LCARS), EC 1.1.1.77
   H+ + (S)-lactaldehyde + NADH <-> (S)-propane-1,2-diol + NAD+  (cytosol)
   Genes: KEO_RS0107445

13. Phosphoglycolate Phosphatase (PGLYCP), EC 3.1.3.18
   2-phosphonatoglycolate(3-) + H2O -> glycolate + phosphate  (cytosol)
   Genes: KEO_RS0106115

14. (R,R)-tartrate carboxy-lyase (D-glycerate-forming), irreversible (TARCGLYLi)
   H+ + L-tartrate -> CO2 + D-glycerate  (cytosol)
   Genes: KEO_RS0116735 and KEO_RS0116735

15. L(+)-tartrate dehydratase (TARTD), EC 4.2.1.32
   L-tartrate -> H2O + Oxaloacetate  (cytosol)
   Genes: KEO_RS0110255 or KEO_RS0110260

16. tartrate dehydrogenase (TARTRDH), EC 1.1.1.93
   NAD+ + L-tartrate <-> H+ + NADH + Oxaloglycolate  (cytosol)
   Genes: KEO_RS0116735 and KEO_RS0116735

17. meso-Tartaric acid:NAD+ oxidoreductase (TARTRDH2), EC 1.1.1.93
   NAD+ + meso-Tartrate <-> H+ + NADH + Oxaloglycolate  (cytosol)
   Genes: KEO_RS0116735 and KEO_RS0116735